Fatty acid biosynthesis in Lactobacillus johnsonii DPC 6026
Subsystem of Path2Models BMID000000142634, a genome-scale metabolic model of Lactobacillus johnsonii DPC 6026. It holds 8 reactions and 1 gene.
The model assigns no subsystems; reactions are grouped by the KEGG pathway of their KEGG reaction, so a group may be only a fragment of its pathway. Arrows are two-way because the pipeline did not curate directions.

- H(+) + 3-Oxostearoyl-[acp] + NADPH ⇌ 3-Hydroxyoctadecanoyl-[acp] + NADP(+) in the intracellular. R07763 (EC 1.1.1.100), encoded by LJP_1317c.
- H(+) + 3-oxopalmitoyl-[acyl-carrier protein] + NADPH ⇌ (3R)-3-Hydroxypalmitoyl-[acyl-carrier protein] + NADP(+) in the intracellular. (3R)-3-Hydroxypalmitoyl-[acyl-carrier-protein]:NADP+ oxidoreductase (EC 1.1.1.100, 2.3.1.85, 2.3.1.86), encoded by LJP_1317c.
- H(+) + 3-Oxotetradecanoyl-[acp] + NADPH ⇌ (3R)-3-Hydroxytetradecanoyl-[acyl-carrier protein] + NADP(+) in the intracellular. (3R)-3-Hydroxytetradecanoyl-[acyl-carrier-protein]:NADP+ oxidoreductase (EC 1.1.1.100, 2.3.1.85, 2.3.1.86), encoded by LJP_1317c.
- H(+) + 3-Oxododecanoyl-[acp] + NADPH ⇌ (R)-3-Hydroxydodecanoyl-[acp] + NADP(+) in the intracellular. (3R)-3-Hydroxydodecanoyl-[acyl-carrier-protein]:NADP+ oxidoreductase (EC 1.1.1.100, 2.3.1.85, 2.3.1.86), encoded by LJP_1317c.
- H(+) + 3-Oxodecanoyl-[acp] + NADPH ⇌ (3R)-3-Hydroxydecanoyl-[acyl-carrier protein] + NADP(+) in the intracellular. (3R)-3-Hydroxydecanoyl-[acyl-carrier-protein]:NADP+ oxidoreductase (EC 1.1.1.100, 2.3.1.85, 2.3.1.86), encoded by LJP_1317c.
- H(+) + 3-Oxooctanoyl-[acp] + NADPH ⇌ (3R)-3-Hydroxyoctanoyl-[acyl-carrier protein] + NADP(+) in the intracellular. (3R)-3-Hydroxyoctanoyl-[acyl-carrier-protein]:NADP+ oxidoreductase (EC 1.1.1.100, 2.3.1.85, 2.3.1.86), encoded by LJP_1317c.
- H(+) + 3-Oxohexanoyl-[acp] + NADPH ⇌ (R)-3-Hydroxyhexanoyl-[acp] + NADP(+) in the intracellular. (3R)-3-Hydroxyhexanoyl-[acyl-carrier-protein]:NADP+ oxidoreductase (EC 1.1.1.100, 2.3.1.85, 2.3.1.86), encoded by LJP_1317c.
- H(+) + acetoacetyl-[acyl-carrier protein] + NADPH ⇌ NADP(+) + (3R)-3-Hydroxybutanoyl-[acyl-carrier protein] in the intracellular. (3R)-3-Hydroxybutanoyl-[acyl-carrier protein]:NADP+ oxidoreductase (EC 1.1.1.100, 2.3.1.85, 2.3.1.86), encoded by LJP_1317c.